One subsystem of Path2Models BMID000000141374, a genome-scale metabolic model of Bacillus weihenstephanensis (strain KBAB4): 14 reactions and 16 genes.
The model assigns no subsystems; reactions are grouped by the KEGG pathway of their KEGG reaction, so a group may be only a fragment of its pathway. Arrows are two-way because the pipeline did not curate directions.

1. (S)-3-Hydroxybutanoyl-CoA hydro-lyase, EC 4.2.1.-, 4.2.1.116, 4.2.1.17, 4.2.1.55
   H2O + crotonoyl-CoA(4-) <=> (S)-3-hydroxybutanoyl-CoA(4-)  (intracellular)
   Genes: BcerKBAB4_4352 or MetaCyc_GHRU_901_MONOMER or MetaCyc_GHRU_2475_MONOMER or MetaCyc_GHRU_4470_MONOMER

2. R07833, EC 2.3.1.-
   CoA + 3-hydroxy-5- oxohexanoyl-CoA <=> acetyl-CoA(4-) + (S)-3-hydroxybutanoyl-CoA(4-)  (intracellular)
   Genes: BcerKBAB4_1263

3. 3-hydroxy-5-oxohexanoyl-CoA:acetate CoA-transferase, EC 2.8.3.-, 2.8.3.8
   acetate + 3-hydroxy-5- oxohexanoyl-CoA <=> acetyl-CoA(4-) + 3-hydroxy-5-oxohexanoate  (intracellular)
   Genes: BcerKBAB4_2113 or BcerKBAB4_2114

4. R07831, EC 3.7.1.-
   H2O + Dihydrophloroglucinol <=> H(+) + 3-hydroxy-5-oxohexanoate  (intracellular)

5. 4-Nitrophenyl phosphate phosphohydrolase, EC 3.1.3.1, 3.1.3.2, 3.1.3.41
   H2O + 4-nitrophenyl phosphate <=> H(+) + 4-nitrophenolate + phosphate  (intracellular)
   Genes: BcerKBAB4_3057 or BcerKBAB4_4194 or BcerKBAB4_4780

6. Parathion,reduced-flavoprotein:oxygen oxidoreductase, EC 1.14.14.1
   H2O + an oxidized flavoprotein + paraoxon + sulfur <=> a reduced flavoprotein + parathion + dioxygen  (intracellular)
   Genes: BcerKBAB4_2936

7. R05265, EC 1.14.-.-
   3 H(+) + 2-hydroxy-4-nitrophenolate + dioxygen <=> nitrite + H2O + benzene-1,2,4-triol  (intracellular)
   Genes: BcerKBAB4_2508 or BcerKBAB4_2513

8. nitrobenzene 1,2-dioxygenase, EC 1.14.-.-
   H(+) + dioxygen + nitrobenzene <=> nitrite + catechol  (intracellular)
   Genes: BcerKBAB4_2508 or BcerKBAB4_2513

9. aniline dioxygenase, EC 1.14.-.-
   dioxygen + aniline <=> NH4(+) + catechol  (intracellular)
   Genes: BcerKBAB4_2508 or BcerKBAB4_2513

10. Acylamide aminohydrolase, EC 3.5.1.13, 3.5.1.4, 3.5.5.1
   H2O + benzamide <=> NH4(+) + benzoate  (intracellular)
   Genes: BcerKBAB4_1796 or BcerKBAB4_1921 or BcerKBAB4_2541

11. R07697, EC 1.14.-.-
   boric acid + phenol <=> phenylboronic acid + dioxygen  (intracellular)
   Genes: BcerKBAB4_2508 or BcerKBAB4_2513

12. Gallate carboxy-lyase, EC 4.1.1.59
   H(+) + gallate <=> CO(2) + pyrogallol  (intracellular)

13. 1,2,3,5-Tetrahydroxybenzene:1,2,3-trihydroxybenzene hydroxytransferase, EC 1.97.1.2
   pyrogallol + 1,2,3,5-tetrahydroxybenzene <=> phloroglucinol + 1,2,3,5-tetrahydroxybenzene  (intracellular)

14. dihydrophloroglucinol:NADP+ oxidoreductase, EC 1.3.1.57
   H(+) + phloroglucinol + NADPH <=> Dihydrophloroglucinol + NADP(+)  (intracellular)

Subsystem: Aminobenzoate degradation